Pyrimidine metabolism in Ruminococcus callidus ATCC 27760
Subsystem of 411473.3 (emmamglass/ProbioticsAndWomensHealth), a genome-scale metabolic model of Ruminococcus callidus ATCC 27760. It holds 54 reactions and 43 genes.
The model file names no subsystems; reactions are grouped by the subsystem or pathway that their identifiers have in BiGG, VMH, KEGG or MetaCyc, so a group may be only a fragment of its pathway.
The model names genes by KEGG entries, such as rch:RUM_18720. These are probably homologs, not this organism's own genes.

1. CARBPSYN-RXN, EC 6.3.5.5
   H2CO3 + H2O + 2 ATP + L-Glutamine -> 2 ADP + Phosphate + L-Glutamate + 2 H+ + Carbamoylphosphate  (cytosol)
   Genes: rch:RUM_18720 or rch:RUM_18730 or plen:EIM92_06930 or haxi:HAALTHF_04080n

2. ASPCARBTRANS-RXN, EC 2.1.3.2
   L-Aspartate + Carbamoylphosphate -> Phosphate + H+ + N-Carbamoyl-L-aspartate  (cytosol)
   Genes: rch:RUM_04680

3. Dihydroorotase, EC 3.5.2.3
   N-Carbamoyl-L-aspartate + H+ <-> H2O + S-Dihydroorotate  (cytosol)
   Genes: rch:RUM_18700

4. (S)-Dihydroorotate:Nad+ Oxidoreductase, EC 1.3.1.14, 1.3.3.2
   S-Dihydroorotate + NAD <-> Orotate + NADH + H+  (cytosol)
   Genes: rch:RUM_18750 or bacw:QR42_07425

5. OPRT, EC 2.4.2.10
   PPi + H+ + Orotidylic acid <-> PRPP + Orotate  (cytosol)
   Genes: rch:RUM_07450

6. UMP diphosphorylase, EC 2.4.2.9
   Uracil + PRPP -> UMP + PPi + H+  (cytosol)
   Genes: rch:RUM_08000 or ccel:CCDG5_1003

7. Rxnqt-4150, EC 3.1.3.5
   H2O + UMP -> Phosphate + Uridine  (cytosol)
   Genes: hvn:EI420_13945 or hip:CGSHiEE_04680 or gpa:GPA_27650 or bana:BARAN1_0251

8. Cytidine Deaminase, EC 3.5.4.5
   Cytidine + H2O + H+ <-> Uridine + NH3  (cytosol)
   Genes: ral:Rumal_2476 or tsu:Tresu_0862 or ral:Rumal_0115

9. Uridine:Phosphate Alpha-D-Ribosyltransferase, EC 2.4.2.2, 2.4.2.3
   Phosphate + Uridine <-> Uracil + Ribose 1-phosphate  (cytosol)
   Genes: ccel:CCDG5_1308

10. deoxyuridine:orthophosphate 2-deoxy-D-ribosyltransferase, EC 2.4.2.1, 2.4.2.23, 2.4.2.3
   Phosphate + Deoxyuridine <-> deoxyribose-1-phosphate + Uracil  (cytosol)
   Genes: ccel:CCDG5_1308 or rch:RUM_23680

11. Uracil,Fmnh2:Oxygen Oxidoreductase (Uracil Hydroxylating, Ring-Opening), EC 1.14.99.46
   O2 + Uracil + FMNH2 -> (2Z)-3-(carbamoylamino)prop-2-eneperoxoic acid + FMN  (cytosol)
   Genes: maqu:Maq22A_2p40985

12. ITP:uridine 5'-phosphotransferase, EC 2.7.1.48
   ITP + Uridine <-> H+ + IDP + UMP  (cytosol)
   Genes: rus:RBI_I00832

13. ITP:cytidine 5'-phosphotransferase, EC 2.7.1.48
   ITP + Cytidine <-> CMP + H+ + IDP  (cytosol)
   Genes: rus:RBI_I00832

14. Ump Kinase, EC 2.7.4.14, 2.7.4.22, 2.7.4.4
   ATP + H+ + UMP <-> ADP + UDP  (cytosol)
   Genes: rus:RBI_I01041 or cle:Clole_1142 or anr:Ana3638_08375 or rus:RBI_II00034

15. dUTP:uridine 5'-phosphotransferase, EC 2.7.1.48
   Uridine + dUTP <-> H+ + UMP + dUDP  (cytosol)
   Genes: rus:RBI_I00832

16. dGTP:uridine 5'-phosphotransferase, EC 2.7.1.48
   dGTP + Uridine <-> H+ + UMP + dGDP  (cytosol)
   Genes: rus:RBI_I00832

17. GTP:uridine 5'-phosphotransferase, EC 2.7.1.48
   GTP + Uridine <-> GDP + H+ + UMP  (cytosol)
   Genes: rus:RBI_I00832

18. UTP:uridine 5'-phosphotransferase, EC 2.7.1.48
   UTP + Uridine <-> UDP + H+ + UMP  (cytosol)
   Genes: rus:RBI_I00832

19. dCTP:uridine 5'-phosphotransferase, EC 2.7.1.48
   Uridine + dCTP <-> H+ + UMP + dCDP  (cytosol)
   Genes: rus:RBI_I00832

20. dTTP:uridine 5'-phosphotransferase, EC 2.7.1.48
   Uridine + TTP <-> H+ + UMP + dTDP  (cytosol)
   Genes: rus:RBI_I00832

21. ATP:uridine 5'-phosphotransferase, EC 2.7.1.48
   ATP + Uridine <-> ADP + H+ + UMP  (cytosol)
   Genes: rus:RBI_I00832

22. dATP:uridine 5'-phosphotransferase, EC 2.7.1.48
   dATP + Uridine <-> H+ + UMP + dADP  (cytosol)
   Genes: rus:RBI_I00832

23. dATP:cytidine 5'-phosphotransferase, EC 2.7.1.48
   dATP + Cytidine <-> CMP + H+ + dADP  (cytosol)
   Genes: rus:RBI_I00832

24. Thymidylate Kinase, EC 2.7.4.12, 2.7.4.13, 2.7.4.9
   ATP + H+ + dTMP <-> dTDP + ADP  (cytosol)
   Genes: rch:RUM_20710

25. dTTP:cytidine 5'-phosphotransferase, EC 2.7.1.48
   TTP + Cytidine <-> CMP + H+ + dTDP  (cytosol)
   Genes: rus:RBI_I00832

26. 2'-Deoxycytidine diphosphate:oxidized-thioredoxin 2'-oxidoreductase, EC 1.17.4.1
   CDP + trdrd <-> dCDP + H2O + trdox  (cytosol)
   Genes: saln:SALB1_1975 or ccel:CCDG5_0233

27. Cytidylate Kinase, EC 2.7.4.14, 2.7.4.25
   ATP + H+ + dCMP <-> ADP + dCDP  (cytosol)
   Genes: rus:RBI_I01041 or cle:Clole_1142 or anr:Ana3638_08375

28. dCTP:cytidine 5'-phosphotransferase, EC 2.7.1.48
   dCTP + Cytidine <-> CMP + H+ + dCDP  (cytosol)
   Genes: rus:RBI_I00832

29. Thioredoxin Reductase (Nadph), EC 1.6.4.5, 1.8.1.9
   trdox + NADPH + H+ <-> trdrd + NADP  (cytosol)
   Genes: mauu:NCTC10437_03774 or cthm:CFE_1006 or mbry:B1812_20805 or elm:ELI_0642 or rus:RBI_I01812

30. 2'-Deoxyuridine 5'-diphosphate:oxidized-thioredoxin, EC 1.17.4.1
   UDP + trdrd <-> dUDP + H2O + trdox  (cytosol)
   Genes: saln:SALB1_1975 or ccel:CCDG5_0233

31. ATP:dUMP phosphotransferase, EC 2.7.4.4, 2.7.4.9
   ATP + H+ + dUMP <-> ADP + dUDP  (cytosol)
   Genes: rch:RUM_20710

32. dUTP:cytidine 5'-phosphotransferase, EC 2.7.1.48
   dUTP + Cytidine <-> CMP + H+ + dUDP  (cytosol)
   Genes: rus:RBI_I00832

33. dGTP:cytidine 5'-phosphotransferase, EC 2.7.1.48
   dGTP + Cytidine <-> CMP + H+ + dGDP  (cytosol)
   Genes: rus:RBI_I00832

34. 5'-Nucleotidase (Dcmp), EC 3.1.3.-, 3.1.3.5
   dCMP + H2O -> Phosphate + Deoxycytidine  (cytosol)
   Genes: hvn:EI420_13945 or hip:CGSHiEE_04680 or gpa:GPA_27650 or bana:BARAN1_0251

35. Deoxycytidine aminohydrolase, EC 3.5.4.14, 3.5.4.5
   Deoxycytidine + H2O + H+ <-> Deoxyuridine + NH3  (cytosol)
   Genes: ral:Rumal_2476 or tsu:Tresu_0862 or ral:Rumal_0115

36. Cytidine-5'-Monophosphate Phosphohydrolase, EC 3.1.3.5, 3.1.3.91
   H2O + CMP -> Phosphate + Cytidine  (cytosol)
   Genes: hvn:EI420_13945 or hip:CGSHiEE_04680 or gpa:GPA_27650 or bana:BARAN1_0251

37. UTP:cytidine 5'-phosphotransferase, EC 2.7.1.48
   UTP + Cytidine <-> UDP + CMP + H+  (cytosol)
   Genes: rus:RBI_I00832

38. ATP:cytidine 5'-phosphotransferase, EC 2.7.1.-, 2.7.1.213, 2.7.1.48
   ATP + Cytidine <-> ADP + CMP + H+  (cytosol)
   Genes: rus:RBI_I00832

39. GTP:cytidine 5'-phosphotransferase, EC 2.7.1.-, 2.7.1.48
   GTP + Cytidine <-> GDP + CMP + H+  (cytosol)
   Genes: rus:RBI_I00832

40. Dutp Pyrophosphatase, EC 3.6.1.19, 3.6.1.23
   dUTP + H2O -> PPi + 2 H+ + dUMP  (cytosol)
   Genes: rch:RUM_12970 or ntr:B0W44_04475 or rch:RUM_06060

41. 5'-Nucleotidase (Dump), EC 3.1.3.5
   dUMP + H2O -> Phosphate + Deoxyuridine  (cytosol)
   Genes: hvn:EI420_13945 or hip:CGSHiEE_04680 or gpa:GPA_27650 or bana:BARAN1_0251

42. Dcmp Aminohydrolase, EC 3.5.4.12
   H2O + H+ + dCMP <-> NH3 + dUMP  (cytosol)
   Genes: rus:RBI_I01755

43. 5,10-Methylenetetrahydrofolate:dUMP C-methyltransferase, EC 2.1.1.45
   5-10-Methylenetetrahydrofolate + dUMP -> dTMP + Dihydrofolate  (cytosol)

44. 5'-nucleotidase (dTMP), EC 3.1.3.35, 3.1.3.5
   dTMP + H2O -> Thymidine + Phosphate  (cytosol)
   Genes: hvn:EI420_13945 or hip:CGSHiEE_04680 or gpa:GPA_27650 or bana:BARAN1_0251

45. Cytidylate Kinase, EC 2.7.4.14, 2.7.4.25
   ATP + CMP + H+ <-> ADP + CDP  (cytosol)
   Genes: rus:RBI_I01041 or cle:Clole_1142 or anr:Ana3638_08375

46. Udpglucose Pyrophosphohydrolase, EC 3.6.1.45, 3.6.1.8, 3.6.1.9
   H2O + UDP-glucose -> 2 H+ + Glucose-1-phosphate + UMP  (cytosol)
   Genes: fpr:FP2_10070

47. P1,P4-Bis(5'-Uridyl)-Tetraphosphate Uridylohydrolase, EC 3.6.1.17
   UppppU + H2O -> UTP + H+ + UMP  (cytosol)
   Genes: rch:RUM_04020

48. CTP synthase, EC 6.3.4.2
   UTP + H2O + ATP + L-Glutamine -> CTP + ADP + Phosphate + L-Glutamate + 2 H+  (cytosol)
   Genes: rch:RUM_14350

49. Ctp Diphosphohydrolase (Diphosphate-Forming), EC 3.6.1.-, 3.6.1.65, 3.6.1.8
   CTP + H2O -> PPi + CMP + 2 H+  (cytosol)
   Genes: fpr:FP2_10070

50. Utp:Ammonia Ligase (Adp-Forming), EC 6.3.4.2
   ATP + NH3 + UTP -> ADP + Phosphate + CTP + 2 H+  (cytosol)
   Genes: rch:RUM_14350

51. Uridine triphosphate pyrophosphohydrolase, EC 3.6.1.19, 3.6.1.8
   H2O + UTP -> PPi + 2 H+ + UMP  (cytosol)
   Genes: fpr:FP2_10070

52. ODCase, EC 4.1.1.23
   Orotidylic acid + H+ -> CO2 + UMP  (cytosol)
   Genes: rus:RBI_I00681

53. 5-Methylcytosine aminohydrolase, EC 3.5.4.1
   5-Methylcytosine + H2O + H+ <-> Thymine + NH3  (cytosol)
   Genes: loki:Lokiarch_40350

54. Cytosine aminohydrolase, EC 3.5.4.1
   Cytosine + H2O + H+ -> NH3 + Uracil  (cytosol)
   Genes: loki:Lokiarch_40350

Genes: mauu:NCTC10437_03774, cthm:CFE_1006, mbry:B1812_20805, elm:ELI_0642, rus:RBI_I01812, rch:RUM_14350, saln:SALB1_1975, ccel:CCDG5_0233, rch:RUM_18750, bacw:QR42_07425, rch:RUM_18720, rch:RUM_18730, plen:EIM92_06930, haxi:HAALTHF_04080n, rch:RUM_08000, ccel:CCDG5_1003, ral:Rumal_2476, tsu:Tresu_0862, ral:Rumal_0115, hvn:EI420_13945, hip:CGSHiEE_04680, gpa:GPA_27650, bana:BARAN1_0251, rch:RUM_12970, ntr:B0W44_04475, rch:RUM_06060, rus:RBI_I01041, cle:Clole_1142, anr:Ana3638_08375, rus:RBI_II00034, rch:RUM_18700, fpr:FP2_10070, rch:RUM_04020, ccel:CCDG5_1308, rch:RUM_23680, maqu:Maq22A_2p40985, rus:RBI_I00681, rch:RUM_07450, rch:RUM_20710, rus:RBI_I01755, rch:RUM_04680, loki:Lokiarch_40350, rus:RBI_I00832